# Cardiolipin Biosynthesis CL(11:0/a-21:0/i-24:0/25:0) (SMP0186632)

Organism: Homo sapiens
Category: Metabolite Pathway / Metabolic

## Description
Cardiolipin (CL) is an important component of the inner mitochondrial membrane where it constitutes about 20% of the total lipid composition. It is essential for the optimal function of numerous enzymes that are involved in mitochondrial energy metabolism (Wikipedia). Cardiolipin biosynthesis occurs mainly in the mitochondria, but there also exists an alternative synthesis route for CDP-diacylglycerol that takes place in the endoplasmic reticulum. This second route may supplement this pathway. All membrane-localized enzymes are coloured dark green in the image. First, dihydroxyacetone phosphate (or glycerone phosphate) from glycolysis is used by the cytosolic enzyme glycerol-3-phosphate dehydrogenase [NAD(+)] to synthesize sn-glycerol 3-phosphate. Second, the mitochondrial outer membrane enzyme glycerol-3-phosphate acyltransferase esterifies an acyl-group to the sn-1 position of sn-glycerol 3-phosphate to form 1-acyl-sn-glycerol 3-phosphate (lysophosphatidic acid or LPA). Third, the enzyme 1-acyl-sn-glycerol-3-phosphate acyltransferase converts LPA into phosphatidic acid (PA or 1,2-diacyl-sn-glycerol 3-phosphate) by esterifying an acyl-group to the sn-2 position of the glycerol backbone. PA is then transferred to the inner mitochondrial membrane to continue cardiolipin synthesis. Fourth, magnesium-dependent phosphatidate cytidylyltransferase catalyzes the conversion of PA into CDP-diacylglycerol. Fifth, CDP-diacylglycerol--glycerol-3-phosphate 3-phosphatidyltransferase synthesizes phosphatidylglycerophosphate (PGP). Sixth, phosphatidylglycerophosphatase and protein-tyrosine phosphatase dephosphorylates PGP to form phosphatidylglycerol (PG). Last, cardiolipin synthase catalyzes the synthesis of cardiolipin by transferring a phosphatidyl group from a second CDP-diacylglycerol to PG. It requires a divalent metal cation cofactor.

## References
PMID 16678169, PMID 21173190, PMID 22409430, PMID 18238778, PMID 24549054, PMID 7772607, PMID 14702039, PMID 17974005